Primary bile acid biosynthesis in Bacillus cereus FRI-35
Subsystem of Path2Models BMID000000142360, a genome-scale metabolic model of Bacillus cereus FRI-35. It holds 2 reactions and 1 gene.
The model assigns no subsystems; reactions are grouped by the KEGG pathway of their KEGG reaction, so a group may be only a fragment of its pathway. Arrows are two-way because the pipeline did not curate directions.

1. Glycocholate amidohydrolase (MNXR5927_i), EC 3.5.1.24
   glycocholate + H2O <=> glycine + cholate  (intracellular)
   Genes: BCK_16405

2. Taurocholate amidohydrolase (MNXR35763_i), EC 3.5.1.24
   H2O + Taurocholate <=> taurine + cholate  (intracellular)
   Genes: BCK_16405